A KEGG organism pathway
Organism: Klebsiella sp. LTGPAF-6F (Prokaryotes > Bacteria > Enterobacteria > Klebsiella)
Projected from a reference pathway through KEGG orthologs, so not all of it need apply to this organism.

## Reactions
Benzoyl phosphate => Benzoate. Benzoyl phosphate + H2O <=> Benzoate + Orthophosphate (R01421, EC 3.6.1.7). Catalysed by acylphosphatase: BJF97_10640.
4-Hydroxybenzaldehyde => 4-Hydroxybenzoate. 4-Hydroxybenzaldehyde + NAD+ + H2O <=> 4-Hydroxybenzoate + NADH + H+ (R01293, EC 1.2.1.28). Catalysed by benzaldehyde dehydrogenase (NAD): BJF97_13985.
Benzaldehyde => Benzoate. Benzaldehyde + NAD+ + H2O <=> Benzoate + NADH + H+ (R01419, EC 1.2.1.28). Catalysed by benzaldehyde dehydrogenase (NAD): BJF97_13985.
Phenol => 4-Hydroxybenzoate. 4-Hydroxybenzoate <=> Phenol + CO2 (R01238, EC 4.1.1.61). Catalysed by vanillate/4-hydroxybenzoate decarboxylase subunit C: BJF97_23240; flavin prenyltransferase: BJF97_20720, BJF97_23245, BJF97_24540; vanillate/4-hydroxybenzoate decarboxylase subunit D: BJF97_23235.
Crotonoyl-CoA => (S)-3-Hydroxybutanoyl-CoA. (S)-3-Hydroxybutanoyl-CoA <=> Crotonoyl-CoA + H2O (R03026, EC 4.2.1.17). Catalysed by enoyl-CoA hydratase: BJF97_13660.
Benzonitrile => Benzamide. Benzonitrile + H2O <=> Benzamide (R05596, EC 4.2.1.84). Catalysed by nitrile hydratase subunit alpha: BJF97_14715; nitrile hydratase subunit beta: BJF97_14710.
Benzamide => Benzoate. Benzamide + H2O <=> Benzoate + Ammonia (R05590, EC 3.5.1.4). Catalysed by amidase: BJF97_04110, BJF97_08050, BJF97_14720.
Gallate => 1,2,3-Trihydroxybenzene. Gallate <=> 1,2,3-Trihydroxybenzene + CO2 (R03247, EC 4.1.1.59). Catalysed by gallate decarboxylase subunit C: BJF97_24535.

This pathway is Aminobenzoate degradation - Klebsiella sp. LTGPAF-6F.
KEGG pathway kll00627
Class: Metabolism > Xenobiotics biodegradation and metabolism
